# Cardiolipin Biosynthesis CL(i-13:0/16:0/i-17:0/23:0) (SMP0315510, PW321175)

Organism: Mus musculus
Category: Metabolite Pathway / Metabolic
Propagated by homology from PW237313

## Summary
Cardiolipin (CL) is an important component of the inner mitochondrial membrane where it constitutes about 20% of the total lipid composition. It is essential for the optimal function of numerous enzymes that are involved in mitochondrial energy metabolism (Wikipedia). Cardiolipin biosynthesis occurs mainly in the mitochondria, but there also exists an alternative synthesis route for CDP-diacylglycerol that takes place in the endoplasmic reticulum. This second route may supplement this pathway. All membrane-localized enzymes are coloured dark green in the image. First, dihydroxyacetone phosphate (or glycerone phosphate) from glycolysis is used by the cytosolic enzyme glycerol-3-phosphate dehydrogenase [NAD(+)] to synthesize sn-glycerol 3-phosphate. Second, the mitochondrial outer membrane enzyme glycerol-3-phosphate acyltransferase esterifies an acyl-group to the sn-1 position of sn-glycerol 3-phosphate to form 1-acyl-sn-glycerol 3-phosphate (lysophosphatidic acid or LPA). Third, the enzyme 1-acyl-sn-glycerol-3-phosphate acyltransferase converts LPA into phosphatidic acid (PA or 1,2-diacyl-sn-glycerol 3-phosphate) by esterifying an acyl-group to the sn-2 position of the glycerol backbone. PA is then transferred to the inner mitochondrial membrane to continue cardiolipin synthesis. Fourth, magnesium-dependent phosphatidate cytidylyltransferase catalyzes the conversion of PA into CDP-diacylglycerol. Fifth, CDP-diacylglycerol--glycerol-3-phosphate 3-phosphatidyltransferase synthesizes phosphatidylglycerophosphate (PGP). Sixth, phosphatidylglycerophosphatase and protein-tyrosine phosphatase dephosphorylates PGP to form phosphatidylglycerol (PG). Last, cardiolipin synthase catalyzes the synthesis of cardiolipin by transferring a phosphatidyl group from a second CDP-diacylglycerol to PG. It requires a divalent metal cation cofactor.

## Reactions among these elements
1. Dihydroxyacetone phosphate + NADH => Glycerol 3-phosphate + NAD; catalyst: Glycerol-3-phosphate dehydrogenase [NAD(+)], cytoplasmic (Gpd1)
2. Isotridecanoyl-CoA + Glycerol 3-phosphate => Coenzyme A + LysoPA(i-13:0/0:0); catalyst: Glycerol-3-phosphate acyltransferase

## Proteins
Glycerol-3-phosphate dehydrogenase [NAD(+)], cytoplasmic (Gpd1, P13707); Glycerol-3-phosphate dehydrogenase [NAD(+)], cytoplasmic (Gpd1, Q5DTS5); 1-Acyl-sn-glycerol-3-phosphate acyltransferase epsilon (Agpat5, Q9D1E8); 1-acyl-sn-glycerol-3-phosphate acyltransferase epsilon (Agpat5, Q8CGN6); Phosphatidate cytidylyltransferase 2 (Cds2, Q99L43); Phosphatidate cytidylyltransferase 2 (Cds2, Q6NSU1); CDP-diacylglycerol--glycerol-3-phosphate 3-phosphatidyltransferase, mitochondrial (Pgs1, Q8BHF7); CDP-diacylglycerol--glycerol-3-phosphate 3-phosphatidyltransferase, mitochondrial (Pgs1, Q8R4R7); Phosphatidylglycerophosphatase and protein-tyrosine phosphatase 1 (Ptpmt1, Q66GT5); Phosphatidylglycerophosphatase and protein-tyrosine phosphatase 1 (Ptpmt1, Q9D622); Glycerol-3-phosphate acyltransferase; Cardiolipin synthase

## Genes in the diagram
Gpam, Crls1

## Metabolites
Coenzyme A; Cytidine monophosphate; Cytidine triphosphate; Dihydroxyacetone phosphate; Glycerol 3-phosphate; Hydrogen Ion; Isotridecanoyl-CoA; LysoPA(i-13:0/0:0); NAD; NADH; PG(16:0/16:0); Phosphate; Pyrophosphate; Water

## References
PMID 3027100, PMID 3755721, PMID 3015943, PMID 1721057, PMID 16682971, PMID 16141072